Salvage pathways in Saccharomyces cerevisiae
Subsystem of Lahtvee2016 - Automatically generated model for S. cerevisiae - osmo600_2 (BioModels MODEL1511100016), a genome-scale metabolic model of Saccharomyces cerevisiae. It holds 57 reactions.

reaction | equation | compartment | EC | gene rule | PMID
Adenylate kinase cytosolic | AMP + ATP <-> 2 ADP | cytosol | 2.7.4.3 | - | -
Adenylate kinase cytosolic | AMP + GTP <-> ADP + GDP | cytosol | 2.7.4.3 | - | -
AMP deaminase | AMP + H2O -> D-ribose 5-phosphate + adenine | cytosol | 3.5.4.6 | - | -
Adenosine deaminase | adenine + H2O -> hypoxanthine + NH3 | cytosol | 3.5.4.4 | - | -
Hypoxanthine-guanine phosphoribosyltransferase | 5-phospho-alpha-D-ribose 1-diphosphate + hypoxanthine -> IMP + diphosphate | cytosol | 2.4.2.8 | - | -
Purine nucleoside phosphorylase | deoxyinosine + phosphate <-> 2-deoxyribose 1-phosphate + hypoxanthine | cytosol | 2.4.2.1 | - | -
Purine nucleoside phosphorylase | deoxyadenosine + phosphate <-> 2-deoxyribose 1-phosphate + adenine | cytosol | 2.4.2.1 | - | -
Purine nucleoside phosphorylase | deoxyguanosine + phosphate <-> 2-deoxyribose 1-phosphate + guanine | cytosol | 2.4.2.1 | - | -
Hypoxanthine-guanine phosphoribosyltransferase | 5-phospho-alpha-D-ribose 1-diphosphate + guanine -> GMP + diphosphate | cytosol | 2.4.2.8 | - | -
5'-nucleotidase | GMP + H2O -> guanosine + phosphate | cytosol | 3.1.3.5 | - | -
Purine nucleoside phosphorylase | alpha-D-ribose 1-phosphate + guanine <-> guanosine + phosphate | cytosol | 2.4.2.1 | - | -
Guanosine kinase | guanosine + ATP -> GMP + ADP | cytosol | 2.7.1.73 | - | -
Uridine nucleosidase | guanosine + H2O -> D-ribose + guanine | cytosol | 3.2.2.3 | - | -
Adenine phosphoribosyltransferase 1 | 5-phospho-alpha-D-ribose 1-diphosphate + adenine -> AMP + diphosphate | cytosol | 2.4.2.7 | - | -
Purine nucleoside phosphorylase | alpha-D-ribose 1-phosphate + adenine <-> adenosine + phosphate | cytosol | 2.4.2.1 | - | -
Adenosine deaminase | adenosine + H2O -> inosine + NH3 | cytosol | 3.5.4.4 | - | -
Purine nucleoside phosphorylase | alpha-D-ribose 1-phosphate + hypoxanthine <-> inosine + phosphate | cytosol | 2.4.2.1 | - | -
Inosine kinase | inosine + ATP -> IMP + ADP | cytosol | 2.7.1.73 | - | -
Uridine nucleosidase | adenosine + H2O -> D-ribose + adenine | cytosol | 3.2.2.3 | - | -
Adenosine kinase | adenosine + ATP -> AMP + ADP | cytosol | 2.7.1.20 | - | -
CMP glycosylase | CMP + H2O -> cytosine + D-ribose 5-phosphate | cytosol | 3.2.2.10 | - | -
Ribonucleoside-diphosphate reductase large chain 1 | ADP + reduced thioredoxin -> dADP + H2O + oxidized thioredoxin | cytosol | 1.17.4.1 | - | -
Adenylate kinase, dAMP kinase | dAMP + ATP <-> ADP + dADP | cytosol | 2.7.4.11 | - | -
Nucleoside diphosphate kinase | dADP + ATP <-> ADP + dATP | cytosol | 2.7.4.6 | - | -
Ribonucleoside-diphosphate reductase large chain 1 | GDP + reduced thioredoxin -> dGDP + H2O + oxidized thioredoxin | cytosol | 1.17.4.1 | - | -
Nucleoside diphosphate kinase | dGDP + ATP <-> ADP + dGTP | cytosol | 2.7.4.6 | - | -
Nucleoside triphosphatase | dGTP + 3 H2O -> deoxyguanosine + 3 phosphate | cytosol | 3.6.1.- | - | -
Ribonucleoside-diphosphate reductase large chain 1 | CDP + reduced thioredoxin -> dCDP + H2O + oxidized thioredoxin | cytosol | 1.17.4.1 | - | -
Nucleoside diphosphate kinase | ATP + dCDP <-> ADP + dCTP | cytosol | 2.7.4.6 | - | -
Ribonucleoside-diphosphate reductase large chain 1 | UDP + reduced thioredoxin -> dUDP + H2O + oxidized thioredoxin | cytosol | 1.17.4.1 | - | -
Uridylate kinase | ATP + dUMP <-> ADP + dUDP | cytosol | 2.7.4.- | - | -
Nucleoside diphosphate kinase | ATP + dUDP <-> ADP + dUTP | cytosol | 2.7.4.6 | - | -
Ribonucleoside-diphosphate reductase large chain 2 | ADP + reduced thioredoxin -> dADP + H2O + oxidized thioredoxin | cytosol | 1.17.4.1 | - | -
5'-nucleotidase | dUMP + H2O -> deoxyuridine + phosphate | cytosol | 3.1.3.5 | - | -
5'-nucleotidase | dTMP + H2O -> thymidine + phosphate | cytosol | 3.1.3.5 | - | -
5'-nucleotidase | dAMP + H2O -> deoxyadenosine + phosphate | cytosol | 3.1.3.5 | - | -
Adenosine deaminase | deoxyadenosine + H2O -> deoxyinosine + NH3 | cytosol | 3.5.4.4 | - | -
5'-nucleotidase | dGMP + H2O -> deoxyguanosine + phosphate | cytosol | 3.1.3.5 | - | -
5'-nucleotidase | dCMP + H2O -> deoxycytidine + phosphate | cytosol | 3.1.3.5 | - | -
5'-nucleotidase | AMP + H2O -> adenosine + phosphate | cytosol | 3.1.3.5 | - | -
Uridine phosphorylase | uridine + phosphate <-> uracil + alpha-D-ribose 1-phosphate | cytosol | 2.4.2.3 | - | -
Purine nucleoside phosphorylase | alpha-D-ribose 1-phosphate + xanthine <-> xanthosine + phosphate | cytosol | 2.4.2.1 | - | -
Nucleoside triphosphatase | GTP + 3 H2O -> guanosine + 3 phosphate | cytosol | 3.6.1.- | - | -
Ribonucleoside-triphosphate reductase | ATP + reduced thioredoxin -> dATP + H2O + oxidized thioredoxin | cytosol | 1.17.4.2 | - | -
Ribonucleoside-triphosphate reductase | GTP + reduced thioredoxin -> dGTP + H2O + oxidized thioredoxin | cytosol | 1.17.4.2 | - | -
Xanthine phosphoribosyltransferase 1 | 5-phospho-alpha-D-ribose 1-diphosphate + xanthine -> xanthosine 5'-phosphate + diphosphate | cytosol | 2.4.2.- | - | -
5'-nucleotidase | xanthosine 5'-phosphate + H2O -> xanthosine + phosphate | cytosol | 3.1.3.5 | - | -
Nucleoside diphosphate kinase | ATP + UDP <-> ADP + UTP | cytosol | 2.7.4.6 | - | -
Ribonucleoside-triphosphate reductase | UTP + reduced thioredoxin -> dUTP + H2O + oxidized thioredoxin | cytosol | 1.17.4.2 | - | -
Nucleoside diphosphate kinase | ATP + CDP <-> ADP + CTP | cytosol | 2.7.4.6 | - | -
Ribonucleoside-triphosphate reductase | CTP + reduced thioredoxin -> dCTP + H2O + oxidized thioredoxin | cytosol | 1.17.4.2 | - | -
Nucleoside diphosphate kinase | dTDP + ATP <-> ADP + dTTP | cytosol | 2.7.4.6 | - | -
Nucleoside diphosphate kinase | GDP + ATP <-> ADP + GTP | cytosol | 2.7.4.6 | - | -
Adenylate kinase 2 | AMP + ATP <-> 2 ADP | mitochondria | 2.7.4.3 | - | -
Adenylate kinase 2 | AMP + GTP <-> ADP + GDP | mitochondria | 2.7.4.3 | - | -
Adenylate kinase cytosolic | AMP + ITP <-> IDP + ADP | cytosol | 2.7.4.3 | - | -
Nucleoside diphosphate kinase | IDP + ATP <-> ITP + ADP | cytosol | 2.7.4.6 | - | -